Achromobacter xylosoxidans GCA_027529565.1 (cristalzucsd/Achromobacter_xylosoxidans): Alternate Carbon Metabolism
Organism: Achromobacter xylosoxidans
168 reactions and 152 genes.
The model file names no subsystems; reactions are grouped by the subsystem or pathway that their identifiers have in BiGG, VMH, KEGG or MetaCyc, so a group may be only a fragment of its pathway.

1. Phosphopentomutase (PPM), EC 5.4.2.7, 5.4.2.2
   Alpha-D-Ribose 1-phosphate ⇌ Alpha-D-Ribose 5-phosphate  (cytoplasm)
   Genes: G_MCZ8393132__46__1 or G_MCZ8392412__46__1

2. Ribose 5-phosphate phosphatase (R5PP)
   Alpha-D-Ribose 5-phosphate + H2O → D-Ribose + Phosphate  (cytoplasm)
   Genes: G_MCZ8393958__46__1

3. Ribokinase (RBK), EC 2.7.1.15
   D-Ribose + ATP → Alpha-D-Ribose 5-phosphate + H+ + ADP  (cytoplasm)
   Genes: G_MCZ8388797__46__1

4. Arabinose-5-phosphate isomerase (A5PISO), EC 5.3.1.13
   D-Ribulose 5-phosphate ⇌ D-Arabinose 5-phosphate  (cytoplasm)
   Genes: G_MCZ8391487__46__1

5. Aldehyde dehydrogenase (acetaldehyde, NADP) (ALDD2y), EC 1.2.1.4, 1.2.1.-, 1.2.1.5
   Nicotinamide adenine dinucleotide phosphate + H2O + Acetaldehyde → Acetate + 2 H+ + Nicotinamide adenine dinucleotide phosphate - reduced  (cytoplasm)
   Genes: G_MCZ8389247__46__1 or G_MCZ8390474__46__1 or G_MCZ8390008__46__1 or G_MCZ8392890__46__1

6. L-rhamnose isomerase (RMI), EC 5.3.1.14
   L-Rhamnose ⇌ L-Rhamnulose  (cytoplasm)

7. Rhamnulokinase (RMK), EC 2.7.1.5
   ATP + L-Rhamnulose → H+ + ADP + L-Rhamnulose 1-phosphate  (cytoplasm)

8. Rhamnulose-1-phosphate aldolase (RMPA), EC 4.1.2.19
   L-Rhamnulose 1-phosphate ⇌ Dihydroxyacetone phosphate + L-Lactaldehyde  (cytoplasm)
   Genes: G_MCZ8390237__46__1

9. Tagatose-bisphosphate aldolase (TGBPA), EC 4.1.2.40
   D-Tagatose 1,6-biphosphate ⇌ Dihydroxyacetone phosphate + Glyceraldehyde 3-phosphate  (cytoplasm)
   Genes: G_MCZ8393231__46__1

10. Glycerol-3-phosphate dehydrogenase (NADP) (G3PD2), EC 1.1.1.94
   Glycerol 3-phosphate + Nicotinamide adenine dinucleotide phosphate ⇌ Dihydroxyacetone phosphate + H+ + Nicotinamide adenine dinucleotide phosphate - reduced  (cytoplasm)
   Genes: G_MCZ8391531__46__1

11. L-fuculose 1-phosphate aldolase (FCLPA), EC 4.1.2.17
   L-Fuculose 1-phosphate ⇌ Dihydroxyacetone phosphate + L-Lactaldehyde  (cytoplasm)
   Genes: G_MCZ8391568__46__1

12. Alkaline phosphatase (ALKP), EC 3.1.3.2, 3.1.3.1
   Dihydroxyacetone phosphate + H2O → Phosphate + Dihydroxyacetone  (cytoplasm)
   Genes: G_MCZ8394144__46__1

13. Dihydroxyacetone phosphotransferase (DHAPT), EC 2.7.1.121
   Phosphoenolpyruvate + Dihydroxyacetone → Dihydroxyacetone phosphate + Pyruvate  (cytoplasm)
   Genes: G_MCZ8393019__46__1

14. Methylisocitrate lyase (MCITL2), EC 4.1.3.30
   Methylisocitrate ⇌ Succinate + Pyruvate  (cytoplasm)
   Genes: G_MCZ8390669__46__1 or G_MCZ8390669__46__1

15. 2-dehydro-3-deoxy-D-arabinonate Aldolase (2DDARAA)
   2-dehydro-3-deoxy-D-arabinonate ⇌ Pyruvate + Glycolaldehyde  (cytoplasm)
   Genes: G_MCZ8392177__46__1

16. 2-keto-3-deoxy-L-rhamnonate aldolase (LKDRA)
   2-dehydro-3-deoxy-L-rhamnonate ⇌ L-Lactaldehyde + Pyruvate  (cytoplasm)
   Genes: G_MCZ8391907__46__1

17. Lacaldehyde reductase (S-propane-1,2-diol forming) (LCARS), EC 1.1.1.77
   H+ + L-Lactaldehyde + Nicotinamide adenine dinucleotide - reduced ⇌ Nicotinamide adenine dinucleotide + (S)-Propane-1,2-diol  (cytoplasm)
   Genes: G_MCZ8392890__46__1

18. Lactaldehyde dehydrogenase (LCADi), EC 1.2.1.22
   Nicotinamide adenine dinucleotide + L-Lactaldehyde + H2O → 2 H+ + L-Lactate + Nicotinamide adenine dinucleotide - reduced  (cytoplasm)
   Genes: G_MCZ8392071__46__1 or G_MCZ8389300__46__1 or G_MCZ8389300__46__1 or G_MCZ8389300__46__1 or G_MCZ8390540__46__1 or G_MCZ8393476__46__1 or G_MCZ8389413__46__1 or G_MCZ8392891__46__1

19. Lacaldehyde reductase (S-propane-1,2-diol forming) (LCARSyi)
   H+ + L-Lactaldehyde + Nicotinamide adenine dinucleotide phosphate - reduced → Nicotinamide adenine dinucleotide phosphate + (S)-Propane-1,2-diol  (cytoplasm)
   Genes: G_MCZ8392743__46__1 or G_MCZ8389974__46__1

20. 2-dehydro-3-deoxy-6-phosphogalactonate aldolase (DDPGALA), EC 4.1.2.21, 4.1.2.55
   2-Dehydro-3-deoxy-D-galactonate 6-phosphate ⇌ Glyceraldehyde 3-phosphate + Pyruvate  (cytoplasm)
   Genes: G_MCZ8389402__46__1

21. Glyceraldehyde-3-phosphate phosphatase (GAPP)
   Glyceraldehyde 3-phosphate + H2O → D-Glyceraldehyde + Phosphate  (cytoplasm)
   Genes: G_MCZ8393958__46__1

22. Alcohol dehydrogenase (glycerol) (ALCD19), EC 1.1.1.72, 1.1.1.21
   D-Glyceraldehyde + H+ + Nicotinamide adenine dinucleotide - reduced ⇌ Nicotinamide adenine dinucleotide + Glycerol  (cytoplasm)
   Genes: G_MCZ8392743__46__1

23. Glycerol kinase (GLYK), EC 2.7.1.30
   ATP + Glycerol → H+ + Glycerol 3-phosphate + ADP  (cytoplasm)
   Genes: G_MCZ8389101__46__1 or G_MCZ8390829__46__1

24. Glycerol-3-phosphatase (G3PT), EC 3.1.3.2, 3.1.3.21
   Glycerol 3-phosphate + H2O → Phosphate + Glycerol  (cytoplasm)
   Genes: G_MCZ8394144__46__1

25. Glycerol dehydrogenase (GLYCDx), EC 1.1.1.6
   Nicotinamide adenine dinucleotide + Glycerol → H+ + Dihydroxyacetone + Nicotinamide adenine dinucleotide - reduced  (cytoplasm)
   Genes: G_MCZ8390094__46__1

26. Propanoyl-CoA: succinate CoA-transferase (PPCSCT), EC 2.8.3.1
   Propanoyl-CoA + Succinate → Propionate (n-C3:0) + Succinyl-CoA  (cytoplasm)
   Genes: G_MCZ8393048__46__1

27. Acetate-CoA ligase (ADP-forming) (ACCOAL), EC 6.2.1.13
   ATP + Propionate (n-C3:0) + Coenzyme A → ADP + Phosphate + Propanoyl-CoA  (cytoplasm)
   Genes: G_MCZ8390708__46__1 or G_MCZ8390711__46__1

28. Phosphate acetyltransferase (PTA2), EC 2.3.1.8, 2.3.1.222
   Phosphate + Propanoyl-CoA → Propanoyl phosphate + Coenzyme A  (cytoplasm)
   Genes: G_MCZ8393092__46__1 or G_MCZ8393189__46__1

29. Propionate kinase (PPAKr), EC 2.7.2.15
   Propanoyl phosphate + ADP ⇌ ATP + Propionate (n-C3:0)  (cytoplasm)
   Genes: G_MCZ8393188__46__1

30. Propanoyl-CoA:NADP+ 2-oxidoreductase (PCNO), EC 1.3.1.-, 1.3.1.84
   Propanoyl-CoA + Nicotinamide adenine dinucleotide phosphate ⇌ H+ + Nicotinamide adenine dinucleotide phosphate - reduced + Propenoyl-CoA  (cytoplasm)
   Genes: G_MCZ8392743__46__1

31. 2-methylcitrate synthase (MCITS), EC 2.3.3.5
   Propanoyl-CoA + H2O + Oxaloacetate → H+ + 2-Methylcitrate + Coenzyme A  (cytoplasm)
   Genes: G_MCZ8390670__46__1

32. 2-methylcitrate dehydratase (MCITD), EC 4.2.1.79
   2-Methylcitrate → Cis-2-Methylaconitate + H2O  (cytoplasm)
   Genes: G_MCZ8390671__46__1

33. 2-methylisocitrate dehydratase (MICITDr), EC 4.2.1.99
   Cis-2-Methylaconitate + H2O ⇌ Methylisocitrate  (cytoplasm)
   Genes: G_MCZ8390671__46__1 or G_MCZ8389452__46__1 or G_MCZ8389452__46__1

34. D-mannonate hydrolyase (MNNH), EC 4.2.1.8
   D-Mannonate → 2-Dehydro-3-deoxy-D-gluconate + H2O  (cytoplasm)
   Genes: G_MCZ8389140__46__1

35. Phosphomannomutase (PMANM), EC 5.4.2.8
   D-Mannose 1-phosphate ⇌ D-Mannose 6-phosphate  (cytoplasm)
   Genes: G_MCZ8393132__46__1 or G_MCZ8392412__46__1

36. Mannose-6-phosphate isomerase (MAN6PI), EC 5.3.1.8
   D-Mannose 6-phosphate ⇌ D-Fructose 6-phosphate  (cytoplasm)
   Genes: G_MCZ8392983__46__1 or G_MCZ8393137__46__1

37. Sorbitol-6-phosphate dehydrogenase (SBTPD), EC 1.1.1.140
   Nicotinamide adenine dinucleotide + D-Sorbitol 6-phosphate ⇌ H+ + D-Fructose 6-phosphate + Nicotinamide adenine dinucleotide - reduced  (cytoplasm)
   Genes: G_MCZ8390091__46__1

38. Allulose 6-phosphate epimerase (ALLULPE), EC 5.1.3.-
   Allulose 6-phosphate ⇌ D-Fructose 6-phosphate  (cytoplasm)
   Genes: G_MCZ8389293__46__1

39. D-fructose 6-phosphate phosphatase (F6PP)
   H2O + D-Fructose 6-phosphate → D-Fructose + Phosphate  (cytoplasm)
   Genes: G_MCZ8393958__46__1

40. Xylose isomerase (XYLI2), EC 5.3.1.5
   D-Glucose ⇌ D-Fructose  (cytoplasm)

41. Hexokinase (D-fructose:ATP) (HEX7), EC 2.7.1.1, 2.7.1.4
   D-Fructose + ATP → H+ + ADP + D-Fructose 6-phosphate  (cytoplasm)

42. Mannose 6-phosphate phosphatase (MN6PP)
   H2O + D-Mannose 6-phosphate → Phosphate + D-Mannose  (cytoplasm)
   Genes: G_MCZ8393958__46__1

43. UDPglucose 4-epimerase (UDPG4E), EC 5.1.3.2
   UDPglucose ⇌ UDPgalactose  (cytoplasm)
   Genes: G_MCZ8393130__46__1 or G_MCZ8392422__46__1 or G_MCZ8389414__46__1

44. Phosphoglycolate phosphatase (PGLYCP), EC 3.1.3.18
   2-Phosphoglycolate + H2O → Glycolate + Phosphate  (cytoplasm)
   Genes: G_MCZ8389294__46__1

45. Glycolate oxidase (GLYCTO4)
   Glycolate + 2-Demethylmenaquinone 8 → Glyoxylate + 2-Demethylmenaquinol 8  (cytoplasm)
   Genes: G_MCZ8391192__46__1 and G_MCZ8391194__46__1 and G_MCZ8391193__46__1

46. Glycolate oxidase (GLYCTO2)
   Glycolate + Ubiquinone-8 → Glyoxylate + Ubiquinol-8  (cytoplasm)
   Genes: G_MCZ8391192__46__1 and G_MCZ8391194__46__1 and G_MCZ8391193__46__1

47. Adenosine hydrolase (ADNUC), EC 3.2.2.8, 3.2.2.7, 3.2.2.1
   Adenosine + H2O → D-Ribose + Adenine  (cytoplasm)
   Genes: G_MCZ8393924__46__1

48. Phosphoglucomutase (PGMT), EC 5.4.2.2, 5.4.2.8, 5.4.2.5
   D-Glucose 1-phosphate ⇌ D-Glucose 6-phosphate  (cytoplasm)
   Genes: G_MCZ8393132__46__1 or G_MCZ8392412__46__1

49. Fructose-1-phosphate kinase (FRUK), EC 2.7.1.56
   D-Fructose 1-phosphate + ATP → H+ + ADP + D-Fructose 1,6-bisphosphate  (cytoplasm)

50. Trehalose-phosphatase (TRE6PP), EC 3.1.3.12
   H2O + Alpha,alpha'-Trehalose 6-phosphate → Phosphate + Trehalose  (cytoplasm)
   Genes: G_MCZ8393188__46__1

51. 2,5-diketo-D-gluconate reductase (DKGLCNR1)
   H+ + 2,5-diketo-D-gluconate + Nicotinamide adenine dinucleotide phosphate - reduced → 2-Dehydro-L-gulonate + Nicotinamide adenine dinucleotide phosphate  (cytoplasm)
   Genes: G_MCZ8390362__46__1 or G_MCZ8392969__46__1

52. 2-dehydro-L-gulonate reductase (NADH) (2DGULRx)
   H+ + 2-Dehydro-L-gulonate + Nicotinamide adenine dinucleotide - reduced → L-Idonate + Nicotinamide adenine dinucleotide  (cytoplasm)
   Genes: G_MCZ8391985__46__1

53. L-idonate 5-dehydrogenase (IDOND), EC 1.1.1.264, 1.1.1.366
   H+ + 5-Dehydro-D-gluconate + Nicotinamide adenine dinucleotide - reduced ⇌ L-Idonate + Nicotinamide adenine dinucleotide  (cytoplasm)
   Genes: G_MCZ8389144__46__1

54. 2-dehydro-L-gulonate reductase (NADPH) (2DGULRy)
   H+ + 2-Dehydro-L-gulonate + Nicotinamide adenine dinucleotide phosphate - reduced → L-Idonate + Nicotinamide adenine dinucleotide phosphate  (cytoplasm)
   Genes: G_MCZ8391985__46__1

55. 2-Dehydro-L-gulonate reductase to gluconate (NADH) (2DGULRGx)
   H+ + 2-Dehydro-L-gulonate + Nicotinamide adenine dinucleotide - reduced → Nicotinamide adenine dinucleotide + D-Gluconate  (cytoplasm)
   Genes: G_MCZ8391985__46__1

56. Gluconokinase (GNK), EC 2.7.1.12
   ATP + D-Gluconate → H+ + ADP + 6-Phospho-D-gluconate  (cytoplasm)

57. Phosphogluconate phosphatase (GNP)
   6-Phospho-D-gluconate + H2O → Phosphate + D-Gluconate  (cytoplasm)
   Genes: G_MCZ8390300__46__1

58. 5-keto-D-gluconate 5-reductase (5DKGR)
   Nicotinamide adenine dinucleotide + D-Gluconate ⇌ H+ + 5-Dehydro-D-gluconate + Nicotinamide adenine dinucleotide - reduced  (cytoplasm)
   Genes: G_MCZ8392624__46__1 or G_MCZ8389006__46__1

59. 5-dehydro-D-gluconate reductase (5DGLCNR), EC 1.1.1.69
   H+ + 5-Dehydro-D-gluconate + Nicotinamide adenine dinucleotide phosphate - reduced → D-Gluconate + Nicotinamide adenine dinucleotide phosphate  (cytoplasm)
   Genes: G_MCZ8392624__46__1

60. L-indonate 5-dehydrogenase (NADP) (IDOND2), EC 1.1.1.264
   H+ + 5-Dehydro-D-gluconate + Nicotinamide adenine dinucleotide phosphate - reduced → L-Idonate + Nicotinamide adenine dinucleotide phosphate  (cytoplasm)
   Genes: G_MCZ8389144__46__1

61. 2-Dehydro-L-gulonate reductase to gluconate (NADPH) (2DGULRGy)
   H+ + 2-Dehydro-L-gulonate + Nicotinamide adenine dinucleotide phosphate - reduced → D-Gluconate + Nicotinamide adenine dinucleotide phosphate  (cytoplasm)
   Genes: G_MCZ8391985__46__1

62. L-arabinose isomerase (ARAI), EC 5.3.1.4, 5.3.1.5
   L-Arabinose ⇌ L-Ribulose  (cytoplasm)

63. L-ribulokinase (L-ribulose) (RBK_L1), EC 2.7.1.16
   ATP + L-Ribulose → H+ + ADP + L-Ribulose 5-phosphate  (cytoplasm)

64. L-ribulose-phosphate 4-epimerase (RBP4E), EC 5.1.3.4
   L-Ribulose 5-phosphate ⇌ D-Xylulose 5-phosphate  (cytoplasm)
   Genes: G_MCZ8391709__46__1

65. L-ascorbate 6-phosphate lactonase (ASCBPL), EC 3.1.1.-
   L-ascorbate-6-phosphate + H2O → 3-keto-L-gulonate-6-phosphate + H+  (cytoplasm)

66. 3-keto-L-gulonate 6-phosphate decarboxylase (KG6PDC), EC 4.1.1.85
   3-keto-L-gulonate-6-phosphate + H+ → L-Xylulose 5-phosphate + CO2  (cytoplasm)

67. L-xylulose 5-phosphate 3-epimerase (X5PL3E), EC 5.-.-.-, 5.1.3.22
   L-Xylulose 5-phosphate → L-Ribulose 5-phosphate  (cytoplasm)

68. 2-hydroxy-6-ketonona-2,4-dienedioic acid hydrolase (HKNDDH), EC 3.7.1.14
   H2O + 2-Hydroxy-6-oxonona-2,4-diene-1,9-dioate → H+ + Succinate + 2-Oxopent-4-enoate  (cytoplasm)
   Genes: G_MCZ8391628__46__1

69. 2-oxopent-4-enoate hydratase (OP4ENH), EC 4.2.1.80
   H2O + 2-Oxopent-4-enoate → 4-Hydroxy-2-oxopentanoate  (cytoplasm)
   Genes: G_MCZ8389529__46__1 or G_MCZ8391908__46__1

70. 2-O-alpha-mannosyl-6-phosphate-D-glycerate hydrolase (MANPGH), EC 3.2.1.170
   2(alpha-D-Mannosyl-6-phosphate)-D-glycerate + H2O → (R)-Glycerate + D-Mannose 6-phosphate  (cytoplasm)
   Genes: G_MCZ8390494__46__1

71. Tartronate semialdehyde reductase (TRSARr), EC 1.1.1.60
   H+ + 2-Hydroxy-3-oxopropanoate + Nicotinamide adenine dinucleotide - reduced ⇌ Nicotinamide adenine dinucleotide + (R)-Glycerate  (cytoplasm)
   Genes: G_MCZ8393623__46__1

72. N-acetylmannosamine 6-phosphate epimerase (AMANAPEr), EC 5.1.3.9
   N-Acetyl-D-mannosamine 6-phosphate ⇌ N-Acetyl-D-glucosamine 6-phosphate  (cytoplasm)
   Genes: G_MCZ8389229__46__1

73. N-acetylglucosamine-6-phosphate deacetylase (AGDC), EC 3.5.1.25
   N-Acetyl-D-glucosamine 6-phosphate + H2O → Acetate + D-Glucosamine 6-phosphate  (cytoplasm)

74. Glucosamine-6-phosphate deaminase (G6PDA), EC 3.5.99.6
   H2O + D-Glucosamine 6-phosphate → Ammonium + D-Fructose 6-phosphate  (cytoplasm)

75. Taurine dioxygenase (TAUDO), EC 1.14.11.17
   2-Oxoglutarate + O2 + Taurine → H+ + Sulfite + Aminoacetaldehyde + Succinate + CO2  (cytoplasm)
   Genes: G_MCZ8392926__46__1

76. N-Acetylneuraminate lyase (ACNML), EC 4.1.3.3
   N-Acetylneuraminate → N-Acetyl-D-mannosamine + Pyruvate  (cytoplasm)
   Genes: G_MCZ8392177__46__1

77. Malate decarboxylating oxidoreductase (decarboxylating) (MALDDH), EC 1.1.1.83
   Nicotinamide adenine dinucleotide + D-Malate → Pyruvate + Nicotinamide adenine dinucleotide - reduced + CO2  (cytoplasm)
   Genes: G_MCZ8392221__46__1

78. Ribose 1-phosphokinase (R1PK)
   Alpha-D-Ribose 1-phosphate + ATP → H+ + D-Ribose 1,5-bisphosphate + ADP  (cytoplasm)

79. Ribose-1,5-bisphosphokinase (R15BPK), EC 2.7.4.23
   D-Ribose 1,5-bisphosphate + ATP → ADP + 5-Phospho-alpha-D-ribose 1-diphosphate  (cytoplasm)
   Genes: G_MCZ8393217__46__1

80. 3-keto-L-gulonate kinase (3KGK), EC 2.7.1.53
   ATP + 3-Dehydro-L-gulonate → 3-keto-L-gulonate-6-phosphate + H+ + ADP  (cytoplasm)
   Genes: G_MCZ8389101__46__1

81. Allose kinase (ALLK), EC 2.7.1.55
   D-Allose + ATP → H+ + ADP + D-Allose 6-phosphate  (cytoplasm)
   Genes: G_MCZ8388745__46__1

82. Allose 6-phosphate isomerase (ALLPI), EC 5.3.1.6
   D-Allose 6-phosphate ⇌ Allulose 6-phosphate  (cytoplasm)
   Genes: G_MCZ8393290__46__1

83. Glycerol 2-phosphate phosphatase (periplasmic) (G2PPpp), EC 3.1.3.19
   H2O + Glycerol 2-phosphate → Glycerol + Phosphate  (periplasm)
   Genes: G_MCZ8391276__46__1

84. Aldehyde dehydrogenase (propanal, NADP) (ALDD3y)
   Nicotinamide adenine dinucleotide phosphate + H2O + Propanal → 2 H+ + Propionate (n-C3:0) + Nicotinamide adenine dinucleotide phosphate - reduced  (cytoplasm)
   Genes: G_MCZ8390474__46__1 or G_MCZ8389300__46__1 or G_MCZ8389300__46__1 or G_MCZ8389300__46__1 or G_MCZ8390540__46__1 or G_MCZ8393476__46__1 or G_MCZ8391649__46__1 or G_MCZ8389413__46__1 or G_MCZ8392891__46__1

85. 2-Oxobutanoate formate lyase (OBTFL), EC 2.3.1.54
   2-Oxobutanoate + Coenzyme A → Propanoyl-CoA + Formate  (cytoplasm)

86. Formyl-CoA Transferase (FORCT), EC 2.8.3.16
   Oxalate + Formyl-CoA(4-) ⇌ Oxalyl-CoA + Formate  (cytoplasm)
   Genes: G_MCZ8389226__46__1

87. Oxalyl-CoA decarboxylase (OXCDC), EC 4.1.1.8
   H+ + Oxalyl-CoA → Formyl-CoA(4-) + CO2  (cytoplasm)
   Genes: G_MCZ8388658__46__1

88. 6-phospho-beta-glucosidase (BGLA1)
   6-Phospho-beta-D-glucosyl-(1,4)-D-glucose + H2O → D-Glucose + D-Glucose 6-phosphate  (cytoplasm)

89. D-glucose O-acetyltransferase (GLCATr), EC 2.3.1.79
   Acetyl-CoA + D-Glucose ⇌ 6-Acetyl-D-glucose + Coenzyme A  (cytoplasm)
   Genes: G_MCZ8389803__46__1

90. L-galactonate oxidoreductase (GALCTLO), EC 1.1.1.
   Nicotinamide adenine dinucleotide + L-Galactonate → H+ + D-Tagaturonate + Nicotinamide adenine dinucleotide - reduced  (cytoplasm)
   Genes: G_MCZ8392743__46__1 or G_MCZ8389144__46__1 or G_MCZ8389974__46__1

91. L-xylulokinase (XYLK2), EC 2.7.1.53
   ATP + L-Xylulose → H+ + L-Xylulose 5-phosphate + ADP  (cytoplasm)
   Genes: G_MCZ8389101__46__1

92. 3,5-cyclic-nucleotide phosphodiesterase (CDGUNPD)
   Cyclic diguanosine monophosphate + H2O → H+ + 5-Phosphoguanylyl(3->5)guanosine  (cytoplasm)
   Genes: G_MCZ8392357__46__1 or G_MCZ8391728__46__1 or G_MCZ8390312__46__1 or G_MCZ8389064__46__1

93. D-xylonate dehydratase (DXYLTD)
   D-Xylonate ⇌ H2O + 2-dehydro-3-deoxy-D-arabinonate  (cytoplasm)
   Genes: G_MCZ8393615__46__1

94. 1-O-Methyl-Beta-D-glucuronidase (METGLCUR)
   1-O-methyl-Beta-D-glucuronate + H2O → D-Glucuronate + Methanol  (cytoplasm)

95. Glucuronate isomerase (D-glucuronate) (GUI1), EC 5.3.1.12
   D-Glucuronate ⇌ D-Fructuronate  (cytoplasm)

96. Mannonate oxidoreductase (MANAO), EC 1.1.1.57
   Nicotinamide adenine dinucleotide + D-Mannonate ⇌ H+ + D-Fructuronate + Nicotinamide adenine dinucleotide - reduced  (cytoplasm)
   Genes: G_MCZ8389139__46__1 or G_MCZ8390484__46__1

97. Myo-Inositol:oxygen oxidoreductase (INOSTO), EC 1.13.99.1
   O2 + Myo-Inositol ⇌ H+ + D-Glucuronate + H2O  (cytoplasm)

98. Glycerol-2-phosphate phosphatase (G2PP), EC 3.1.3.19
   Glycerol 2-phosphate + H2O → Phosphate + Glycerol  (cytoplasm)
   Genes: G_MCZ8394218__46__1

99. 7-?-hydroxysteroid dehydrogenase (CHOLID)
   Nicotinamide adenine dinucleotide + Cholate c → H+ + 3?,12?-dihydroxy-7-oxo-5?-cholan-24-oate + Nicotinamide adenine dinucleotide - reduced  (cytoplasm)
   Genes: G_MCZ8393925__46__1

100. Chito-oligosaccharide mono-deacetylase (DC6PDA)
   Diacetylchitobiose-6-phosphate + H2O → Acetate + N-monoacetylchitobiose 6'-phosphate  (cytoplasm)
   Genes: G_MCZ8390653__46__1 or G_MCZ8390968__46__1

101. NADPH-dependent curcumin reductase (CURR)
   H+ + Curcumin + Nicotinamide adenine dinucleotide phosphate - reduced → Nicotinamide adenine dinucleotide phosphate + Dihydrocurcumin  (cytoplasm)
   Genes: G_MCZ8389790__46__1

102. NADPH-dependent dihydrocurcumin reductase (DHCURR)
   H+ + Nicotinamide adenine dinucleotide phosphate - reduced + Dihydrocurcumin → Nicotinamide adenine dinucleotide phosphate + Tetrahydrocurcumin  (cytoplasm)
   Genes: G_MCZ8389790__46__1

103. 3-Methylbutanoyl-CoA:(acceptor) 2,3-oxidoreductase (MBCOAi), EC 1.3.8.4, 1.3.8.7, 1.3.99.10
   Flavin adenine dinucleotide oxidized + Isovaleryl-CoA → Flavin adenine dinucleotide reduced + 3-Methylbut-2-enoyl-CoA  (cytoplasm)
   Genes: G_MCZ8392575__46__1

104. 2-hydroxy-6-ketononotrienedioate hydrolase (HKNTDH), EC 3.7.1.14
   H2O + 2-hydroxy-6-ketononatrienedioate → H+ + Fumarate + 2-Oxopent-4-enoate  (cytoplasm)

105. 2-hydroxyethyldisulfide reductase (2HESR)
   2 Reduced glutathione + 2-hydroxyethyldisulfide → 2 Mercaptoethanol + Oxidized glutathione  (cytoplasm)
   Genes: G_MCZ8389757__46__1

106. 3-phosphohydroxypyruvate phosphatase (HPYRP)
   H2O + 3-Phosphohydroxypyruvate → Phosphate + Hydroxypyruvate  (cytoplasm)
   Genes: G_MCZ8390551__46__1

107. Hydroxypyruvate reductase (NADPH) (HPYRRy), EC 1.1.1.79, 1.1.1.81
   H+ + Hydroxypyruvate + Nicotinamide adenine dinucleotide phosphate - reduced → Nicotinamide adenine dinucleotide phosphate + (R)-Glycerate  (cytoplasm)
   Genes: G_MCZ8392962__46__1 or G_MCZ8389288__46__1 or G_MCZ8389186__46__1 or G_MCZ8389169__46__1 or G_MCZ8393626__46__1 or G_MCZ8391750__46__1 or G_MCZ8390016__46__1 or G_MCZ8391985__46__1 or G_MCZ8391918__46__1 or G_MCZ8391854__46__1

108. Hydroxypyruvate reductase (NADH) (HPYRRx), EC 1.1.1.26, 1.1.1.29, 1.1.1.81
   H+ + Hydroxypyruvate + Nicotinamide adenine dinucleotide - reduced → Nicotinamide adenine dinucleotide + (R)-Glycerate  (cytoplasm)
   Genes: G_MCZ8392962__46__1 or G_MCZ8389288__46__1 or G_MCZ8389186__46__1 or G_MCZ8389169__46__1 or G_MCZ8393626__46__1 or G_MCZ8391750__46__1 or G_MCZ8390016__46__1 or G_MCZ8391985__46__1 or G_MCZ8391918__46__1 or G_MCZ8391854__46__1

109. Hydroxypyruvate isomerase (HPYRI), EC 5.3.1.22
   Hydroxypyruvate ⇌ 2-Hydroxy-3-oxopropanoate  (cytoplasm)
   Genes: G_MCZ8391578__46__1 or G_MCZ8391578__46__1

110. 2-hydroxycyclohepta-1,4,6-triene-1-carboxyl-CoA thioesterase (2HPTCOAT)
   2-hydroxycyclohepta-1,4,6-triene-1-carboxyl-CoA + H2O → 2-hydroxycyclohepta-1,4,6-triene-1-carboxylate + Coenzyme A  (cytoplasm)
   Genes: G_MCZ8390680__46__1

111. 1,3-propanediol dehydrogenase (13PPDH2)
   H+ + 3-Hydroxypropanal + Nicotinamide adenine dinucleotide phosphate - reduced ⇌ 1,3-Propanediol + Nicotinamide adenine dinucleotide phosphate  (cytoplasm)
   Genes: G_MCZ8394312__46__1 or G_MCZ8394312__46__1

112. Galactonate dehydratase (GALCTND), EC 4.2.1.140, 4.2.1.6
   D-Galactonate → H2O + 2-Dehydro-3-deoxy-D-galactonate  (cytoplasm)
   Genes: G_MCZ8389401__46__1

113. 2-dehydro-3-deoxygalactonokinase (DDGALK), EC 2.7.1.58, 2.7.1.178
   ATP + 2-Dehydro-3-deoxy-D-galactonate → H+ + ADP + 2-Dehydro-3-deoxy-D-galactonate 6-phosphate  (cytoplasm)
   Genes: G_MCZ8389403__46__1

114. 2 deoxyglucose 6 phosphatase (2DOXG6PP), EC 3.1.3.68
   2 Deoxy D glucose 6 phosphate + H2O → Phosphate + 2 Deoxy D glucose  (cytoplasm)
   Genes: G_MCZ8393958__46__1

115. Erythrose-4-phosphate phosphatase (E4PP)
   D-Erythrose 4-phosphate + H2O → Phosphate + D-erythrose  (cytoplasm)
   Genes: G_MCZ8393958__46__1

116. Ribulose-5-Phosphate Phosphatase (RU5PP)
   D-Ribulose 5-phosphate + H2O → D-Ribulose + Phosphate  (cytoplasm)
   Genes: G_MCZ8393958__46__1

117. D-fructose 1-phosphate phosphatase (F1PP)
   D-Fructose 1-phosphate + H2O → D-Fructose + Phosphate  (cytoplasm)
   Genes: G_MCZ8393958__46__1

118. 3-sulfolactaldehyde reductase (3SLAR)
   Sulpholactaldehyde + H+ + Nicotinamide adenine dinucleotide - reduced → Nicotinamide adenine dinucleotide + 2,3-Dihydroxypropane-1-sulfonate  (cytoplasm)
   Genes: G_MCZ8394226__46__1

119. Hydroxyphenylacetyl-CoA thioesterase (HPACOAT)
   3,4-dihydroxyphenylacetyl-CoA + H2O → H+ + 3-4-Dihydroxyphenylacetate + Coenzyme A  (cytoplasm)
   Genes: G_MCZ8390538__46__1

120. ?-D-ribose 1-methylphosphonate 5-triphosphate synthase (ARMEPNS)
   Methylphosphonic acid + ATP → ?-D-ribose-1-methylphosphonate-5-triphosphate + Adenine  (cytoplasm)
   Genes: G_MCZ8393223__46__1

121. RPnTP hydrolase (RPNTPH)
   ?-D-ribose-1-methylphosphonate-5-triphosphate + H2O → H+ + ?-D-ribose-1-methylphosphonate 5-phosphate + Diphosphate  (cytoplasm)
   Genes: G_MCZ8393227__46__1

122. Carbon-phosphorous lyase (CPL)
   ?-D-ribose-1-methylphosphonate 5-phosphate → 5-phospho-?-D-ribose 1,2-cyclic phosphate + Methane  (cytoplasm)
   Genes: G_MCZ8393224__46__1

123. L-rhamnonate dehydratase (RHMND)
   L-rhamnonate ⇌ 2-dehydro-3-deoxy-L-rhamnonate + H2O  (cytoplasm)
   Genes: G_MCZ8392068__46__1

124. UDP-D-glucuronate pyrophosphohydrolase (periplasm) (UGLCURPpp)
   H2O + UDP-D-glucuronate → 2 H+ + D-Glucuronate 1-phosphate + UMP  (periplasm)
   Genes: G_MCZ8391429__46__1

125. UDP-N-acetyl-D-galactosamine pyrophosphohydrolase (periplasm) (UACGALPpp), EC 3.6.1.45
   H2O + UDP-N-acetyl-D-galactosamine → 2 H+ + N-Acetyl-D-galactosamine 1-phosphate + UMP  (periplasm)
   Genes: G_MCZ8391429__46__1

126. UDP-N-acetyl-D-glucosamine pyrophosphohydrolase (periplasm) (UACGAMPpp), EC 3.6.1.45
   H2O + UDP-N-acetyl-D-glucosamine → 2 H+ + N-Acetyl-D-glucosamine 1-phosphate + UMP  (periplasm)
   Genes: G_MCZ8391429__46__1

127. UDPgalactose pyrophosphohydrolase (UDPGALPpp), EC 3.6.1.45
   H2O + UDPgalactose → Alpha-D-Galactose 1-phosphate + 2 H+ + UMP  (periplasm)
   Genes: G_MCZ8391429__46__1

128. D(-)-tartrate dehydratase (DTARTD), EC 4.2.1.81
   D-tartrate → H2O + Oxaloacetate  (cytoplasm)
   Genes: G_MCZ8388777__46__1

129. Altronate hydrolase (ALTRH), EC 4.2.1.7
   D-Altronate → 2-Dehydro-3-deoxy-D-gluconate + H2O  (cytoplasm)
   Genes: G_MCZ8389608__46__1

130. Galactitol-1-phosphate dehydrogenase (GLTPD), EC 1.1.1.251
   Nicotinamide adenine dinucleotide + Galactitol 1-phosphate ⇌ H+ + D-Tagatose 6-phosphate + Nicotinamide adenine dinucleotide - reduced  (cytoplasm)
   Genes: G_MCZ8389144__46__1

131. 2,5-diketo-D-gluconate reductase (NADPH) (DKGLCNR2y), EC 1.1.1.215
   H+ + 2,5-diketo-D-gluconate + Nicotinamide adenine dinucleotide phosphate - reduced → Nicotinamide adenine dinucleotide phosphate + 5-Dehydro-D-gluconate  (cytoplasm)
   Genes: G_MCZ8391985__46__1

132. Galactarate dehydratase (GALCTD), EC 4.2.1.42
   D-Galactarate → 5-Dehydro-4-deoxy-D-glucarate + H2O  (cytoplasm)
   Genes: G_MCZ8389608__46__1

133. 5-dehydro-4-deoxyglucarate aldolase (GLCRAL), EC 4.1.2.20
   5-Dehydro-4-deoxy-D-glucarate → 2-Hydroxy-3-oxopropanoate + Pyruvate  (cytoplasm)
   Genes: G_MCZ8390743__46__1

134. 2,5-diketo-D-gluconate reductase (NADH) (DKGLCNR2x)
   H+ + 2,5-diketo-D-gluconate + Nicotinamide adenine dinucleotide - reduced → Nicotinamide adenine dinucleotide + 5-Dehydro-D-gluconate  (cytoplasm)
   Genes: G_MCZ8391985__46__1

135. 3-(3-hydroxy-phenyl)propionate hydroxylase (3HPPPNH), EC 1.14.13.127
   H+ + O2 + 3-(3-hydroxy-phenyl)propionate + Nicotinamide adenine dinucleotide - reduced → 3-(2,3-Dihydroxyphenyl)propanoate + Nicotinamide adenine dinucleotide + H2O  (cytoplasm)
   Genes: G_MCZ8388757__46__1

136. 3-hydroxycinnamate hydroxylase (3HCINNMH), EC 1.14.13.127
   H+ + O2 + 3-hydroxycinnamic acid + Nicotinamide adenine dinucleotide - reduced → 2,3-dihydroxicinnamic acid + Nicotinamide adenine dinucleotide + H2O  (cytoplasm)
   Genes: G_MCZ8388757__46__1

137. 3-Hydroxypropanal Dehydrogenase (3HPADHi)
   Nicotinamide adenine dinucleotide + 3-Hydroxypropanal + H2O → 2 H+ + Nicotinamide adenine dinucleotide - reduced + 3-Hydroxypropanoate  (cytoplasm)
   Genes: G_MCZ8393476__46__1

138. Phenylhydantoinase (PHDA)
   Phenylhydantoin + H2O → Phenylureidoacetic acid  (cytoplasm)
   Genes: G_MCZ8392328__46__1

139. Aldehyde dehydrogenase (phenylacetaldehyde, NAD) (ALDD19xr), EC 1.2.1.5, 1.2.1.39
   Nicotinamide adenine dinucleotide + Phenylacetaldehyde + H2O ⇌ 2 H+ + Phenylacetic acid + Nicotinamide adenine dinucleotide - reduced  (cytoplasm)
   Genes: G_MCZ8392231__46__1

140. Phenylacetate-CoA ligase (PACCOAL), EC 6.2.1.30
   Phenylacetic acid + ATP + Coenzyme A → Phenylacetyl-CoA + Diphosphate + AMP  (cytoplasm)
   Genes: G_MCZ8390537__46__1

141. Ring 1,2-phenylacetyl-CoA epoxidase (NADPH) (PACCOAE)
   H+ + Phenylacetyl-CoA + O2 + Nicotinamide adenine dinucleotide phosphate - reduced → Nicotinamide adenine dinucleotide phosphate + H2O + Ring 1,2-epoxyphenylacetyl-CoA  (cytoplasm)
   Genes: G_MCZ8390545__46__1

142. Ring 1,2-epoxyphenylacetyl-CoA isomerase (oxepin-CoA forming) (REPHACCOAI)
   Ring 1,2-epoxyphenylacetyl-CoA ⇌ 2-oxepin-2(3H)-ylideneacetyl-CoA  (cytoplasm)
   Genes: G_MCZ8390539__46__1

143. Oxepin-CoA hydrolase/ 3-oxo-5,6-dehydrosuberyl-CoA semialdehyde dehydrogenase (NADP+) (OXCOAHDH)
   Nicotinamide adenine dinucleotide phosphate + 2 H2O + 2-oxepin-2(3H)-ylideneacetyl-CoA → 2 H+ + 3-oxo-5,6-dehydrosuberyl-CoA + Nicotinamide adenine dinucleotide phosphate - reduced  (cytoplasm)
   Genes: G_MCZ8393126__46__1

144. 3-oxo-5,6-dehydrosuberyl-CoA thiolase (OXDHCOAT), EC 2.3.1.223
   3-oxo-5,6-dehydrosuberyl-CoA + Coenzyme A → Acetyl-CoA + 2,3-dehydroadipyl-CoA  (cytoplasm)
   Genes: G_MCZ8390539__46__1 and G_MCZ8390761__46__1

145. 2,3-dehydroadipyl-CoA hydratase (DHACOAH), EC 4.2.1.17
   H2O + 2,3-dehydroadipyl-CoA ⇌ (3S)-3-Hydroxyadipyl-CoA  (cytoplasm)
   Genes: G_MCZ8389231__46__1 or G_MCZ8389230__46__1 or G_MCZ8394285__46__1 or G_MCZ8388776__46__1 or G_MCZ8388792__46__1 or G_MCZ8391721__46__1 or G_MCZ8390035__46__1 or G_MCZ8393753__46__1 or G_MCZ8392034__46__1 or G_MCZ8390873__46__1 or G_MCZ8393154__46__1 or G_MCZ8393171__46__1 or G_MCZ8392746__46__1

146. 3-hydroxyadipyl-CoA dehydrogenase (NAD+) (HADPCOADH3), EC 1.1.1.35, 1.1.1.157
   Nicotinamide adenine dinucleotide + (3S)-3-Hydroxyadipyl-CoA ⇌ H+ + 3-Oxoadipyl-CoA + Nicotinamide adenine dinucleotide - reduced  (cytoplasm)
   Genes: G_MCZ8390092__46__1 or G_MCZ8393910__46__1 or G_MCZ8389225__46__1 or G_MCZ8391733__46__1 or G_MCZ8393156__46__1 or G_MCZ8392635__46__1

147. Acetyl-CoA:acetoacetyl-CoA transferase (ACACCT), EC 2.8.3.9, 2.8.3.8
   Acetyl-CoA + Acetoacetate → Acetate + Acetoacetyl-CoA  (cytoplasm)
   Genes: G_MCZ8390698__46__1 and G_MCZ8390697__46__1

148. Acetyl-CoA:butyrate-CoA transferase (BUTCT), EC 2.8.3.8
   Acetyl-CoA + Butyrate (n-C4:0) → Acetate + Butanoyl-CoA  (cytoplasm)
   Genes: G_MCZ8390698__46__1 and G_MCZ8390697__46__1

149. Acetyl-CoA:hexanoate-CoA transferase (HXCT), EC 2.8.3.8
   Acetyl-CoA + Hexanoate (n-C6:0) → Acetate + Hexanoyl-CoA (n-C6:0CoA)  (cytoplasm)
   Genes: G_MCZ8390698__46__1 and G_MCZ8390697__46__1

150. Maltose O-acetyltransferase (MALTATr), EC 2.3.1.79
   Acetyl-CoA + Maltose ⇌ Acetyl-maltose + Coenzyme A  (cytoplasm)
   Genes: G_MCZ8389803__46__1

151. Phenylacetyl-CoA thioesterase (PACOAT)
   Phenylacetyl-CoA + H2O → H+ + Phenylacetic acid + Coenzyme A  (cytoplasm)
   Genes: G_MCZ8390538__46__1

152. Methylmalonyl-CoA decarboxylase (MMCD), EC 4.1.1.9, 4.1.1.41
   H+ + (S)-Methylmalonyl-CoA → Propanoyl-CoA + CO2  (cytoplasm)
   Genes: G_MCZ8392681__46__1

153. Phenylpropanoate Dioxygenase (PPPNDO), EC 1.14.12.19
   H+ + O2 + Phenylpropanoate + Nicotinamide adenine dinucleotide - reduced → Nicotinamide adenine dinucleotide + Cis-3-(3-carboxyethyl)-3,5-cyclohexadiene-1,2-diol  (cytoplasm)
   Genes: G_MCZ8388837__46__1 and G_MCZ8394192__46__1 and G_MCZ8389527__46__1

154. 2,3-dihydroxyphenylpropionate dehydrogenase (DHPPD), EC 1.3.1.87
   Nicotinamide adenine dinucleotide + Cis-3-(3-carboxyethyl)-3,5-cyclohexadiene-1,2-diol → H+ + 3-(2,3-Dihydroxyphenyl)propanoate + Nicotinamide adenine dinucleotide - reduced  (cytoplasm)
   Genes: G_MCZ8393925__46__1

155. Cinnamate dioxygenase (CINNDO), EC 1.14.12.19
   H+ + O2 + Trans-Cinnamate + Nicotinamide adenine dinucleotide - reduced → Nicotinamide adenine dinucleotide + Cis-3-(3-carboxyethenyl)-3,5-cyclohexadiene-1,2-diol  (cytoplasm)
   Genes: G_MCZ8388837__46__1 and G_MCZ8394192__46__1 and G_MCZ8389527__46__1

156. 2,3-dihydroxycinnamate dehydrogenase (DHCIND), EC 1.3.1.87
   Nicotinamide adenine dinucleotide + Cis-3-(3-carboxyethenyl)-3,5-cyclohexadiene-1,2-diol → H+ + 2,3-dihydroxicinnamic acid + Nicotinamide adenine dinucleotide - reduced  (cytoplasm)
   Genes: G_MCZ8393925__46__1

157. Maltodextrin glucosidase (maltotriose) (MLTG1), EC 3.2.1.20
   H2O + Maltotriose → Maltose + D-Glucose  (cytoplasm)
   Genes: G_MCZ8388671__46__1

158. Amylomaltase (maltopentaose) (AMALT3), EC 2.4.1.25
   Maltose + Maltopentaose → D-Glucose + Maltohexaose  (cytoplasm)
   Genes: G_MCZ8390135__46__1

159. Amylomaltase (maltohexaose) (AMALT4), EC 2.4.1.25
   Maltose + Maltohexaose → D-Glucose + Maltoheptaose  (cytoplasm)
   Genes: G_MCZ8390135__46__1

160. Maltodextrin glucosidase (maltoheptaose) (MLTG5), EC 3.2.1.20
   H2O + Maltoheptaose → D-Glucose + Maltohexaose  (cytoplasm)
   Genes: G_MCZ8388671__46__1

161. Maltodextrin glucosidase (maltohexaose) (MLTG4), EC 3.2.1.20
   Maltohexaose + H2O → D-Glucose + Maltopentaose  (cytoplasm)
   Genes: G_MCZ8388671__46__1

162. Maltodextrin glucosidase (maltopentaose) (MLTG3), EC 3.2.1.20, 3.2.1.74
   Maltopentaose + H2O → D-Glucose + Maltotetraose  (cytoplasm)
   Genes: G_MCZ8388671__46__1

163. Amylomaltase (maltotetraose) (AMALT2), EC 2.4.1.25
   Maltose + Maltotetraose → D-Glucose + Maltopentaose  (cytoplasm)
   Genes: G_MCZ8390135__46__1

164. Amylomaltase (maltotriose) (AMALT1), EC 2.4.1.25
   Maltose + Maltotriose → D-Glucose + Maltotetraose  (cytoplasm)
   Genes: G_MCZ8390135__46__1

165. Gamma-glutamyl-gamma-aminobutyric acid hydrolase (GGGABAH), EC 3.5.1.94
   Gamma-glutamyl-gamma aminobutyric acid + H2O → L-Glutamate + 4-Aminobutanoate  (cytoplasm)

166. Gamma glutamyl putrescine synthase (GGPTRCS), EC 6.3.1.11
   ATP + L-Glutamate + Putrescine → H+ + ADP + Phosphate + Gamma-glutamyl-putrescine  (cytoplasm)
   Genes: G_MCZ8392892__46__1

167. Gamma glutamyl putrescine oxidase (GGPTRCO)
   O2 + Gamma-glutamyl-putrescine + H2O → Ammonium + Hydrogen peroxide + Gamma-glutamyl-gamma-butyraldehyde  (cytoplasm)
   Genes: G_MCZ8392076__46__1

168. Gamma-glutamyl-gamma aminobutyric acid dehydrogenase (GGGABADr), EC 1.2.1.-
   Nicotinamide adenine dinucleotide phosphate + H2O + Gamma-glutamyl-gamma-butyraldehyde ⇌ Gamma-glutamyl-gamma aminobutyric acid + 2 H+ + Nicotinamide adenine dinucleotide phosphate - reduced  (cytoplasm)
   Genes: G_MCZ8392071__46__1 or G_MCZ8389300__46__1 or G_MCZ8389300__46__1 or G_MCZ8389300__46__1 or G_MCZ8390540__46__1 or G_MCZ8393476__46__1 or G_MCZ8389413__46__1 or G_MCZ8392891__46__1